Organism: Escherichia coli (strain SE11)
Category: Metabolite Pathway / Metabolic
Propagated by homology from SMP0641440

## Description
Phospholipids are membrane components in E. coli. The major phospholipids of E. coli are phosphatidylethanolamine, phosphatidylglycerol, and cardiolipin. All phospholipids contain sn-glycerol-3-phosphate esterified with fatty acids at the sn-1 and sn-2 positions. The reaction starts from a glycerone phosphate (dihydroxyacetone phosphate) produced in glycolysis. The glycerone phosphate is transformed into an sn-glycerol 3-phosphate (glycerol 3 phosphate) by NADPH-driven glycerol-3-phosphate dehydrogenase. sn-Glycerol 3-phosphate is transformed to a 1-acyl-sn-glycerol 3-phosphate (lysophosphatidic acid). This can be achieved by an sn-glycerol-3-phosphate acyltransferase that interacts either with a long-chain acyl-CoA or with an acyl-[acp]. The 1-acyl-sn-glycerol 3-phosphate is transformed into a 1,2-diacyl-sn-glycerol 3-phosphate (phosphatidic acid) through a 1-acylglycerol-3-phosphate O-acyltransferase. This compound is then converted into a CPD-diacylglycerol through a CTP phosphatidate cytididyltransferase. CPD-diacylglycerol can be transformed either into an L-1-phosphatidylserine or an L-1-phosphatidylglycerol-phosphate through a phosphatidylserine synthase or a phosphatidylglycerophosphate synthase, respectively. The L-1-phosphatidylserine transforms into L-1-phosphatidylethanolamine through a phosphatidylserine decarboxylase. On the other hand, L-1-phosphatidylglycerol-phosphate gets transformed into an L-1-phosphatidyl-glycerol through a phosphatidylglycerophosphatase. These 2 products combine to produce a cardiolipin and an ethanolamine. The L-1 phosphatidyl-glycerol can also interact with cardiolipin synthase resulting in a glycerol and a cardiolipin.

Pathway: Cardiolipin Biosynthesis CL(16:0/18:1(9Z)/18:1(9Z)/14:0) (SMP0670256)